Cardiolipin Biosynthesis CL(i-12:0/a-13:0/18:2(9Z,11Z)/a-21:0) (SMP0049450, PW050358)

Organism: Homo sapiens
Category: Metabolite Pathway / Disease

Summary:
Cardiolipin (CL) is an important component of the inner mitochondrial membrane where it constitutes about 20% of the total lipid composition. It is essential for the optimal function of numerous enzymes that are involved in mitochondrial energy metabolism. (Wikipedia) Cardiolipin biosynthesis occurs mainly in the mitochondria, but there also exists an alternative synthesis route for CDP-diacylglycerol that takes place in the endoplasmic reticulum. This second route may supplement this pathway. All membrane-localized enzymes are coloured dark green in the image. First, dihydroxyacetone phosphate (or glycerone phosphate) from glycolysis is used by the cytosolic enzyme glycerol-3-phosphate dehydrogenase [NAD(+)] to synthesize sn-glycerol 3-phosphate. Second, the mitochondrial outer membrane enzyme glycerol-3-phosphate acyltransferase esterifies an acyl-group to the sn-1 position of sn-glycerol 3-phosphate to form 1-acyl-sn-glycerol 3-phosphate (lysophosphatidic acid or LPA). Third, the enzyme 1-acyl-sn-glycerol-3-phosphate acyltransferase converts LPA into phosphatidic acid (PA or 1,2-diacyl-sn-glycerol 3-phosphate) by esterifying an acyl-group to the sn-2 position of the glycerol backbone. PA is then transferred to the inner mitochondrial membrane to continue cardiolipin synthesis. Fourth, magnesium-dependent phosphatidate cytidylyltransferase catalyzes the conversion of PA into CDP-diacylglycerol. Fifth, CDP-diacylglycerol--glycerol-3-phosphate 3-phosphatidyltransferase synthesizes phosphatidylglycerophosphate (PGP). Sixth, phosphatidylglycerophosphatase and protein-tyrosine phosphatase dephosphorylates PGP to form phosphatidylglycerol (PG). Last, cardiolipin synthase catalyzes the synthesis of cardiolipin by transferring a phosphatidyl group from a second CDP-diacylglycerol to PG. It requires a divalent metal cation cofactor. Newly synthesized cardiolipins undergo remodeling, a process carried out by the enzyme tafazzin. A mutated tafazzin gene disrupts this post-synthetic remodeling and causes Barth syndrome (BTHS), an X-linked human disease (PMID: 16973164). BTHS patients seem to lack acyl specificity and consequently, many potential cardiolipin species can exist (PMID: 16226238).

Proteins:
Phosphatidate cytidylyltransferase 2 (CDS2, O95674); Cardiolipin synthase (CRLS1, Q9UJA2); CDP-diacylglycerol--glycerol-3-phosphate 3-phosphatidyltransferase, mitochondrial (PGS1, Q32NB8); Glycerol-3-phosphate acyltransferase 1, mitochondrial (GPAM, Q9HCL2); Glycerol-3-phosphate dehydrogenase [NAD(+)], cytoplasmic (GPD1, P21695); Phosphatidylglycerophosphatase and protein-tyrosine phosphatase 1 (PTPMT1, Q8WUK0); 1-acyl-sn-glycerol-3-phosphate acyltransferase epsilon (AGPAT5, Q9NUQ2)

Metabolites:
Anteisotridecanoyl-CoA; CDP-DG(18:2(9Z,11Z)/a-21:0); CDP-DG(i-12:0/a-13:0); CL(i-12:0/a-13:0/18:2(9Z,11Z)/a-21:0); Coenzyme A; Cytidine monophosphate; Cytidine triphosphate; Dihydroxyacetone phosphate; Glycerol 3-phosphate; Hydrogen Ion; Isododecanoyl-CoA; LPA(i-12:0/0:0); NAD; NADH; PA(i-12:0/a-13:0); PG(i-12:0/a-13:0); PGP(i-12:0/a-13:0); Phosphate; Pyrophosphate; Water

Steps:
1. NADH + Dihydroxyacetone phosphate + Hydrogen Ion => NAD + Glycerol 3-phosphate; enzyme: Glycerol-3-phosphate dehydrogenase [NAD(+)], cytoplasmic (GPD1)
2. Isododecanoyl-CoA + Glycerol 3-phosphate => Coenzyme A + LPA(i-12:0/0:0); enzyme: Glycerol-3-phosphate acyltransferase 1, mitochondrial (GPAM)
3. LPA(i-12:0/0:0) + Anteisotridecanoyl-CoA => Coenzyme A + PA(i-12:0/a-13:0); enzyme: 1-acyl-sn-glycerol-3-phosphate acyltransferase epsilon (AGPAT5)
4. Cytidine triphosphate + PA(i-12:0/a-13:0) => CDP-DG(i-12:0/a-13:0) + Pyrophosphate; enzyme: Phosphatidate cytidylyltransferase 2 (CDS2); EC 2.7.7.41
5. CDP-DG(i-12:0/a-13:0) + Glycerol 3-phosphate => Cytidine monophosphate + PGP(i-12:0/a-13:0); enzyme: CDP-diacylglycerol--glycerol-3-phosphate 3-phosphatidyltransferase, mitochondrial (PGS1); EC 2.7.8.5
6. Water + PGP(i-12:0/a-13:0) => PG(i-12:0/a-13:0) + Phosphate; enzyme: Phosphatidylglycerophosphatase and protein-tyrosine phosphatase 1 (PTPMT1)
7. PG(i-12:0/a-13:0) + CDP-DG(18:2(9Z,11Z)/a-21:0) => Cytidine monophosphate + CL(i-12:0/a-13:0/18:2(9Z,11Z)/a-21:0); enzyme: Cardiolipin synthase (CRLS1)

Linked pathways:
Glycolysis via Dihydroxyacetone phosphate

References:
PMID 16678169, PMID 21173190, PMID 22409430, PMID 18238778, PMID 16460752, PMID 24549054, PMID 7772607, PMID 14702039, PMID 17974005